Nicotinate and nicotinamide metabolism in Thermodesulfobacterium sp. (strain OPB45)
Subsystem of Path2Models BMID000000141016, a genome-scale metabolic model of Thermodesulfobacterium sp. (strain OPB45). It holds 16 reactions and 9 genes.
The model assigns no subsystems; reactions are grouped by the KEGG pathway of their KEGG reaction, so a group may be only a fragment of its pathway. Arrows are two-way because the pipeline did not curate directions.

1. L-aspartate:oxygen oxidoreductase, EC 1.4.3.16
   H(+) + hydrogen peroxide + Iminoaspartate ⇌ dioxygen + L-aspartate(1-)  (intracellular)
   Genes: TOPB45_1612

2. L-aspartate:NADP+ oxidoreductase (deaminating), EC 1.4.1.21
   H(+) + H(+) + Iminoaspartate + NADPH ⇌ L-aspartate(1-) + NADP(+)  (intracellular)
   Genes: TOPB45_1612

3. L-aspartate:NAD+ oxidoreductase (deaminating), EC 1.4.1.21
   H(+) + H(+) + NADH(2-) + Iminoaspartate ⇌ L-aspartate(1-) + NAD(+)  (intracellular)
   Genes: TOPB45_1612

4. deamido-NAD+:ammonia ligase (AMP-forming), EC 6.3.1.5, 6.3.5.1
   H(+) + diphosphate(3-) + AMP + NAD(+) ⇌ NH4(+) + ATP + deamido-NAD(2-)  (intracellular)
   Genes: TOPB45_1256

5. ATP:nicotinamide-nucleotide adenylyltransferase, EC 2.7.7.1, 2.7.7.18
   H(+) + nicotinate beta-D-ribonucleotide + ATP ⇌ diphosphate(3-) + deamido-NAD(2-)  (intracellular)
   Genes: TOPB45_0426

6. Deamido-NAD+:L-glutamine amido-ligase (AMP-forming), EC 6.3.1.5, 6.3.5.1
   H2O + ATP + deamido-NAD(2-) + L-glutamine zwitterion ⇌ H(+) + diphosphate(3-) + AMP + NAD(+) + L-glutamate  (intracellular)
   Genes: TOPB45_1256

7. ATP:nicotinamide-nucleotide adenylyltransferase, EC 2.7.7.1, 2.7.7.18
   H(+) + ATP + beta-nicotinamide D-ribonucleotide ⇌ diphosphate(3-) + NAD(+)  (intracellular)
   Genes: TOPB45_0426

8. ATP:NAD+ 2'-phosphotransferase, EC 2.7.1.23
   H(+) + NADP(+) + ADP ⇌ ATP + NAD(+)  (intracellular)
   Genes: TOPB45_0276

9. NADPH:NAD+ oxidoreductase, EC 1.6.1.1, 1.6.1.2
   NADPH + NAD(+) ⇌ NADH(2-) + NADP(+)  (intracellular)
   Genes: TOPB45_0276

10. Nicotinate-nucleotide:pyrophosphate phosphoribosyltransferase (carboxylating), EC 2.4.2.19
   2 H(+) + 5-phosphoribosyl diphosphate + quinolinate(2-) ⇌ diphosphate(3-) + CO(2) + nicotinate beta-D-ribonucleotide  (intracellular)
   Genes: TOPB45_1535

11. Nicotinate D-ribonucleotide phosphohydrolase, EC 3.1.3.5
   nicotinate beta-D-ribonucleotide + H2O ⇌ beta-D-ribosylnicotinate + phosphate  (intracellular)
   Genes: TOPB45_0530

12. Nicotinate D-ribonucleoside:orthophosphate ribosyltransferase, EC 2.4.2.1
   H(+) + nicotinate + alpha-D-ribose 1-phosphate(2-) ⇌ beta-D-ribosylnicotinate + phosphate  (intracellular)
   Genes: TOPB45_1162

13. Nicotinate D-ribonucleotide:diphosphate phosphoribosyltransferase, EC 2.4.2.11
   H(+) + nicotinate + 5-phosphoribosyl diphosphate ⇌ diphosphate(3-) + nicotinate beta-D-ribonucleotide  (intracellular)
   Genes: TOPB45_0408

14. glycerone phosphate:iminosuccinate alkyltransferase (cyclizing), EC 2.5.1.72
   Iminoaspartate + glycerone phosphate ⇌ 2 H2O + quinolinate(2-) + phosphate  (intracellular)
   Genes: TOPB45_1591

15. Nicotinamide ribonucleotide phosphohydrolase, EC 3.1.3.5
   H2O + beta-nicotinamide D-ribonucleotide ⇌ beta-nicotinamide D-riboside + phosphate  (intracellular)
   Genes: TOPB45_0530

16. N-Ribosylnicotinamide:orthophosphate ribosyltransferase, EC 2.4.2.1
   H(+) + nicotinamide + alpha-D-ribose 1-phosphate(2-) ⇌ beta-nicotinamide D-riboside + phosphate  (intracellular)
   Genes: TOPB45_1162

Genes: TOPB45_1612, TOPB45_1591, TOPB45_1535, TOPB45_0530, TOPB45_1162, TOPB45_0426, TOPB45_1256, TOPB45_0408, TOPB45_0276